AGORA2 Blautia gnavus ERR1203926: Folate metabolism
Organism: Blautia gnavus ERR1203926
12 reactions and 8 genes.

reaction | equation | compartment | EC | gene rule | PMID
ADCS: 4-amino-4-deoxychorismate synthase | chorismate + L-glutamine => 4-amino-4-deoxychorismate + L-glutamate | cytosol | 2.6.1.85 | ERR1203926.contigs.RAST.CDS.1930 | -
DHFS: dihydrofolate synthase | ATP + Dihydropteroate + L-glutamate => ADP + 7,8-Dihydrofolate + proton + hydrogenphosphate | cytosol | 6.3.2.12 | ERR1203926.contigs.RAST.CDS.1066 and ERR1203926.contigs.RAST.CDS.1066 | -
DHFOR2: dihydrofolate reductase | 7,8-Dihydrofolate + Nicotinamide adenine dinucleotide phosphate <=> Folate + Nicotinamide adenine dinucleotide phosphate - reduced | cytosol | 1.5.1.3 | ERR1203926.contigs.RAST.CDS.2855 | -
DHFR: Dihydrofolate Reductase | 7,8-Dihydrofolate + proton + Nicotinamide adenine dinucleotide phosphate - reduced <=> Nicotinamide adenine dinucleotide phosphate + 5,6,7,8-Tetrahydrofolate | cytosol | 1.5.1.3 | ERR1203926.contigs.RAST.CDS.2855 | -
FPGS_tm: TetrahydrofolateL-glutamate gamma-ligase (ADP-forming) | ATP + L-glutamate + 5,6,7,8-Tetrahydrofolate => ADP + proton + hydrogenphosphate + Tetrahydrofolyl-[Glu](2) | cytosol | 6.3.2.17 | ERR1203926.contigs.RAST.CDS.1066 and ERR1203926.contigs.RAST.CDS.1066 | -
FTHFL: Formate-Tetrahydrofolate Ligase | ATP + Formate + 5,6,7,8-Tetrahydrofolate => 10-Formyltetrahydrofolate + ADP + hydrogenphosphate | cytosol | 6.3.2.17 | ERR1203926.contigs.RAST.CDS.2320 | -
FPGS7: Folylpolyglutamate Synthetase (10Fthf) | 10-Formyltetrahydrofolate + ATP + 4 L-glutamate => 10-formyltetrahydrofolate-[Glu](5) + ADP + 3 Water + proton + hydrogenphosphate | cytosol | 6.3.2.17 | ERR1203926.contigs.RAST.CDS.1066 and ERR1203926.contigs.RAST.CDS.1066 | -
MTHFC: Methenyltetrahydrofolate Cyclohydrolase | Water + 5,10-Methenyltetrahydrofolate <=> 10-Formyltetrahydrofolate + proton | cytosol | 3.5.4.9 | ERR1203926.contigs.RAST.CDS.2320 or (ERR1203926.contigs.RAST.CDS.2321 and ERR1203926.contigs.RAST.CDS.2321) | -
DAPMDH: Meso-diaminopimelate D-dehydrogenase | meso-2,6-Diaminoheptanedioate + Water + Nicotinamide adenine dinucleotide phosphate <=> proton + L-2-Amino-6-oxopimelate + Nicotinamide adenine dinucleotide phosphate - reduced + Ammonium | cytosol | 1.4.1.16 | ERR1203926.contigs.RAST.CDS.1632 | -
FTHFCL: 5-Formethyltetrahydrofolate Cyclo-Ligase | 5-formyltetrahydrofolate(2-) + ATP => ADP + 5,10-Methenyltetrahydrofolate + hydrogenphosphate | cytosol | 6.3.3.2 | ERR1203926.contigs.RAST.CDS.3129 | -
MTHFD: Methylenetetrahydrofolate Dehydrogenase (NADP) | 5,10-Methylenetetrahydrofolate + Nicotinamide adenine dinucleotide phosphate <=> 5,10-Methenyltetrahydrofolate + Nicotinamide adenine dinucleotide phosphate - reduced | cytosol | 1.5.1.5 | ERR1203926.contigs.RAST.CDS.2321 and ERR1203926.contigs.RAST.CDS.2321 | -
METFR: methylenetetrahydrofolate reductase NADPH2 | 5-Methyltetrahydrofolate + Nicotinamide adenine dinucleotide phosphate <=> 2 proton + 5,10-Methylenetetrahydrofolate + Nicotinamide adenine dinucleotide phosphate - reduced | cytosol | 1.5.1.20 | ERR1203926.contigs.RAST.CDS.548 | -